Tyrosine metabolism in Listeria monocytogenes serotype 1/2a str. 10-4754
Subsystem of 1196167.3 (emmamglass/PATHGENN), a genome-scale metabolic model of Listeria monocytogenes serotype 1/2a str. 10-4754. It holds 3 reactions and 4 genes.
The model file names no subsystems; reactions are grouped by the subsystem or pathway that their identifiers have in BiGG, VMH, KEGG or MetaCyc, so a group may be only a fragment of its pathway.
Gene identifiers with a prefix, such as btw:BF38_4662, appear to be sequence matches in KEGG and can belong to other species.

- 3,4-Dihydroxymandelaldehyde + NADH + H+ <=> 3,4-Dihydroxyphenylethyleneglycol + NAD in the cytosol. 3,4-Dihydroxyphenylglycolaldehyde Reductase (EC 1.1.1.1), encoded by btw:BF38_4662 or lmt:LMRG_01332 or reh:H16_B1699.
- 3-Fumarylpyruvate + H2O => Pyruvate + H+ + Fumarate in the cytosol. 3-Fumarylpyruvate Fumarylhydrolase (EC 3.7.1.-, 3.7.1.20, 3.7.1.5), encoded by siv:SSIL_3715.
- 2 p-hydroxyphenylpyruvate + O2 => 2 4-Hydroxyphenylacetate + 2 CO2 in the cytosol. 4-Hydroxyphenylpyruvate:oxygen oxidoreductase (decarboxylating) (EC 1.2.3.13), no gene assigned.